Pyruvate metabolism in Bartonella quintana Toulouse
Subsystem of AGORA2 Bartonella quintana Toulouse, a genome-scale metabolic model of Bartonella quintana Toulouse, version 2.01. It holds 9 reactions and 11 genes.

1. aldehyde dehydrogenase (aminoacetaldehyde, nad[c]) (AACGLYDH), EC 1.2.1.3
   Aminoacetaldehyde + H2O + NAD+ ⇌ Glycine + 2 H+ + NADH  (cytosol)
   Genes: 283165.6.peg.359

2. Acetyl-CoA:carbon-dioxide ligase (ADP-forming) (ACCOACL), EC 6.4.1.2
   Acetyl-CoA + Carboxybiotin-carboxyl-carrier protein → Holocarboxylase (biotin covalent bound to Lys residue of apoC) + Malonyl-CoA  (cytosol)
   Genes: 283165.6.peg.41 and 283165.6.peg.1620

3. 2-Oxogluterate synthase (AKGS), EC 1.2.4.2, 1.8.1.4, 2.3.1.61
   CO2 + NADH + Succinyl-CoA → 2-Oxoglutarate + CoA + NAD+  (cytosol)
   Genes: 283165.6.peg.1637 and 283165.6.peg.1638 and 283165.6.peg.1639

4. alcohol dehydrogenase (glycerol) (ALCD19), EC 1.1.1.1
   D-Glyceraldehyde + H+ + NADH ⇌ Glycerol + NAD+  (cytosol)
   Genes: 283165.6.peg.657

5. Hydroxyacylglutathione Hydrolase (GLYOX), EC 3.1.2.6
   H2O + (R)-S-lactoylglutathionate(1-) → Reduced glutathione + H+ + D-lactate  (cytosol)
   Genes: 283165.6.peg.1650

6. L-Lactate dehydrogenase, irreversible (L_LACD)
   2 Ferricytochrome c + L-lactate → 2 Ferrocytochrome C + 2 H+ + Pyruvate  (cytosol)
   Genes: 283165.6.peg.331

7. L-Lactate dehydrogenase (ubiquinone) (L_LACD2), EC 1.1.2.3
   L-lactate + Ubiquinone-8 → Pyruvate + Ubiquinol-8  (cytosol)
   Genes: 283165.6.peg.331

8. L-Lactate dehydrogenase (menaquinone) (L_LACD3), EC 1.1.2.3
   L-lactate + Menaquinone 8 → Menaquinol 8 + Pyruvate  (cytosol)
   Genes: 283165.6.peg.331

9. Malic Enzyme (NADP) (ME2), EC 1.1.1.40
   L-malate + NADP+ → CO2 + NADPH + Pyruvate  (cytosol)
   Genes: 283165.6.peg.117 or 283165.6.peg.661

Genes: 283165.6.peg.359, 283165.6.peg.41, 283165.6.peg.1620, 283165.6.peg.1637, 283165.6.peg.1638, 283165.6.peg.1639, 283165.6.peg.657, 283165.6.peg.1650, 283165.6.peg.331, 283165.6.peg.117, 283165.6.peg.661